# Metabolic pathways - Orientia tsutsugamushi Boryong (part 1 of 2)
KEGG pathway ots01100
Organism: Orientia tsutsugamushi Boryong (Prokaryotes > Bacteria > Alphaproteobacteria > Orientia)
Genes are placed on KEGG's reference pathway by orthology. The organism may not use every step.
Class: Pathway map

Fatty acid biosynthesis, elongation (module M00083, complete in this genome):
Step 1: Acetyl-[acyl-carrier protein] + Malonyl-[acyl-carrier protein] <=> Acetoacetyl-[acp]. Acetyl-[acyl-carrier protein] + Malonyl-[acyl-carrier protein] <=> Acetoacetyl-[acp] + CO2 + Acyl-carrier protein (R04355, EC 2.3.1.179). Catalysed by 3-oxoacyl-[acyl-carrier-protein] synthase II: fabF (OTBS_0383).
Step 2: Acetoacetyl-[acp] <=> (3R)-3-Hydroxybutanoyl-[acyl-carrier protein]. (3R)-3-Hydroxybutanoyl-[acyl-carrier protein] + NADP+ <=> Acetoacetyl-[acp] + NADPH + H+ (R04533, EC 1.1.1.100). Catalysed by 3-oxoacyl-[acyl-carrier protein] reductase: fabG (OTBS_0381).
Step 3: (3R)-3-Hydroxybutanoyl-[acyl-carrier protein] <=> But-2-enoyl-[acyl-carrier protein]. (3R)-3-Hydroxybutanoyl-[acyl-carrier protein] <=> But-2-enoyl-[acyl-carrier protein] + H2O (R04428, EC 4.2.1.59). Catalysed by 3-hydroxyacyl-[acyl-carrier-protein] dehydratase: fabZ (OTBS_0404).
Step 4: But-2-enoyl-[acyl-carrier protein] <=> Butyryl-[acp]. Butyryl-[acp] + NAD+ <=> But-2-enoyl-[acyl-carrier protein] + NADH + H+ (R04429, EC 1.3.1.9). Catalysed by enoyl-[acyl-carrier protein] reductase I: fabI (OTBS_0706). Alternatively: Butyryl-[acp] + NADP+ <=> But-2-enoyl-[acyl-carrier protein] + NADPH + H+ (R04430, EC 1.3.1.10). Catalysed by enoyl-[acyl-carrier protein] reductase I: fabI.
Step 5: Butyryl-[acp] + Malonyl-[acyl-carrier protein] <=> 3-Oxohexanoyl-[acp]. Butyryl-[acp] + Malonyl-[acyl-carrier protein] <=> 3-Oxohexanoyl-[acp] + CO2 + Acyl-carrier protein (R04952, EC 2.3.1.179). Catalysed by 3-oxoacyl-[acyl-carrier-protein] synthase II: fabF.
Step 6: 3-Oxohexanoyl-[acp] <=> (3R)-3-Hydroxyhexanoyl-[acyl-carrier protein]. (3R)-3-Hydroxyhexanoyl-[acyl-carrier protein] + NADP+ <=> 3-Oxohexanoyl-[acp] + NADPH + H+ (R04953, EC 1.1.1.100). Catalysed by 3-oxoacyl-[acyl-carrier protein] reductase: fabG.
Step 7: (3R)-3-Hydroxyhexanoyl-[acyl-carrier protein] <=> trans-Hex-2-enoyl-[acp]. (3R)-3-Hydroxyhexanoyl-[acyl-carrier protein] <=> trans-Hex-2-enoyl-[acp] + H2O (R04954, EC 4.2.1.59). Catalysed by 3-hydroxyacyl-[acyl-carrier-protein] dehydratase: fabZ.
Step 8: trans-Hex-2-enoyl-[acp] <=> Hexanoyl-[acp]. Hexanoyl-[acp] + NAD+ <=> trans-Hex-2-enoyl-[acp] + NADH + H+ (R04955, EC 1.3.1.9). Catalysed by enoyl-[acyl-carrier protein] reductase I: fabI. Alternatively: Hexanoyl-[acp] + NADP+ <=> trans-Hex-2-enoyl-[acp] + NADPH + H+ (R04956, EC 1.3.1.10). Catalysed by enoyl-[acyl-carrier protein] reductase I: fabI.
Step 9: Hexanoyl-[acp] + Malonyl-[acyl-carrier protein] <=> 3-Oxooctanoyl-[acp]. Hexanoyl-[acp] + Malonyl-[acyl-carrier protein] <=> 3-Oxooctanoyl-[acp] + CO2 + Acyl-carrier protein (R04957, EC 2.3.1.179). Catalysed by 3-oxoacyl-[acyl-carrier-protein] synthase II: fabF.
Step 10: 3-Oxooctanoyl-[acp] <=> (3R)-3-Hydroxyoctanoyl-[acyl-carrier protein]. (3R)-3-Hydroxyoctanoyl-[acyl-carrier protein] + NADP+ <=> 3-Oxooctanoyl-[acp] + NADPH + H+ (R04536, EC 1.1.1.100). Catalysed by 3-oxoacyl-[acyl-carrier protein] reductase: fabG.
Step 11: (3R)-3-Hydroxyoctanoyl-[acyl-carrier protein] <=> trans-Oct-2-enoyl-[acp]. (3R)-3-Hydroxyoctanoyl-[acyl-carrier protein] <=> trans-Oct-2-enoyl-[acp] + H2O (R04537, EC 4.2.1.59). Catalysed by 3-hydroxyacyl-[acyl-carrier-protein] dehydratase: fabZ.
Step 12: trans-Oct-2-enoyl-[acp] <=> Octanoyl-[acp]. Octanoyl-[acp] + NAD+ <=> trans-Oct-2-enoyl-[acp] + NADH + H+ (R04958, EC 1.3.1.9). Catalysed by enoyl-[acyl-carrier protein] reductase I: fabI. Alternatively: Octanoyl-[acp] + NADP+ <=> trans-Oct-2-enoyl-[acp] + NADPH + H+ (R04959, EC 1.3.1.10). Catalysed by enoyl-[acyl-carrier protein] reductase I: fabI.
Step 13: Octanoyl-[acp] + Malonyl-[acyl-carrier protein] <=> 3-Oxodecanoyl-[acp]. Octanoyl-[acp] + Malonyl-[acyl-carrier protein] <=> 3-Oxodecanoyl-[acp] + CO2 + Acyl-carrier protein (R04960, EC 2.3.1.179). Catalysed by 3-oxoacyl-[acyl-carrier-protein] synthase II: fabF.
Step 14: 3-Oxodecanoyl-[acp] <=> (3R)-3-Hydroxydecanoyl-[acyl-carrier protein]. (3R)-3-Hydroxydecanoyl-[acyl-carrier protein] + NADP+ <=> 3-Oxodecanoyl-[acp] + NADPH (R04534, EC 1.1.1.100). Catalysed by 3-oxoacyl-[acyl-carrier protein] reductase: fabG.
Step 15: (3R)-3-Hydroxydecanoyl-[acyl-carrier protein] <=> trans-Dec-2-enoyl-[acp]. (3R)-3-Hydroxydecanoyl-[acyl-carrier protein] <=> trans-Dec-2-enoyl-[acp] + H2O (R04535, EC 4.2.1.59). Catalysed by 3-hydroxyacyl-[acyl-carrier-protein] dehydratase: fabZ.
Step 16: trans-Dec-2-enoyl-[acp] <=> Decanoyl-[acp]. Decanoyl-[acp] + NAD+ <=> trans-Dec-2-enoyl-[acp] + NADH + H+ (R04961, EC 1.3.1.9). Catalysed by enoyl-[acyl-carrier protein] reductase I: fabI. Alternatively: Decanoyl-[acp] + NADP+ <=> trans-Dec-2-enoyl-[acp] + NADPH + H+ (R04962, EC 1.3.1.10). Catalysed by enoyl-[acyl-carrier protein] reductase I: fabI.
Step 17: Decanoyl-[acp] + Malonyl-[acyl-carrier protein] <=> 3-Oxododecanoyl-[acp]. Decanoyl-[acp] + Malonyl-[acyl-carrier protein] <=> 3-Oxododecanoyl-[acp] + CO2 + Acyl-carrier protein (R04963, EC 2.3.1.179). Catalysed by 3-oxoacyl-[acyl-carrier-protein] synthase II: fabF.
Step 18: 3-Oxododecanoyl-[acp] <=> (3R)-3-Hydroxydodecanoyl-[acyl-carrier protein]. (3R)-3-Hydroxydodecanoyl-[acyl-carrier protein] + NADP+ <=> 3-Oxododecanoyl-[acp] + NADPH + H+ (R04964, EC 1.1.1.100). Catalysed by 3-oxoacyl-[acyl-carrier protein] reductase: fabG.
Step 19: (3R)-3-Hydroxydodecanoyl-[acyl-carrier protein] <=> trans-Dodec-2-enoyl-[acp]. (3R)-3-Hydroxydodecanoyl-[acyl-carrier protein] <=> trans-Dodec-2-enoyl-[acp] + H2O (R04965, EC 4.2.1.59). Catalysed by 3-hydroxyacyl-[acyl-carrier-protein] dehydratase: fabZ.
Step 20: trans-Dodec-2-enoyl-[acp] <=> Dodecanoyl-[acyl-carrier protein]. Dodecanoyl-[acyl-carrier protein] + NAD+ <=> trans-Dodec-2-enoyl-[acp] + NADH + H+ (R04724, EC 1.3.1.9). Catalysed by enoyl-[acyl-carrier protein] reductase I: fabI. Alternatively: Dodecanoyl-[acyl-carrier protein] + NADP+ <=> trans-Dodec-2-enoyl-[acp] + NADPH + H+ (R04725, EC 1.3.1.10). Catalysed by enoyl-[acyl-carrier protein] reductase I: fabI.
Step 21: Dodecanoyl-[acyl-carrier protein] + Malonyl-[acyl-carrier protein] <=> 3-Oxotetradecanoyl-[acp]. Dodecanoyl-[acyl-carrier protein] + Malonyl-[acyl-carrier protein] <=> 3-Oxotetradecanoyl-[acp] + CO2 + Acyl-carrier protein (R04726, EC 2.3.1.179). Catalysed by 3-oxoacyl-[acyl-carrier-protein] synthase II: fabF.
Step 22: 3-Oxotetradecanoyl-[acp] <=> (3R)-3-Hydroxytetradecanoyl-[acyl-carrier protein]. (3R)-3-Hydroxytetradecanoyl-[acyl-carrier protein] + NADP+ <=> 3-Oxotetradecanoyl-[acp] + NADPH + H+ (R04566, EC 1.1.1.100). Catalysed by 3-oxoacyl-[acyl-carrier protein] reductase: fabG.
Step 23: (3R)-3-Hydroxytetradecanoyl-[acyl-carrier protein] <=> trans-Tetradec-2-enoyl-[acp]. (3R)-3-Hydroxytetradecanoyl-[acyl-carrier protein] <=> trans-Tetradec-2-enoyl-[acp] + H2O (R04568, EC 4.2.1.59). Catalysed by 3-hydroxyacyl-[acyl-carrier-protein] dehydratase: fabZ.
Step 24: trans-Tetradec-2-enoyl-[acp] <=> Tetradecanoyl-[acp]. Tetradecanoyl-[acp] + NAD+ <=> trans-Tetradec-2-enoyl-[acp] + NADH + H+ (R04966, EC 1.3.1.9). Catalysed by enoyl-[acyl-carrier protein] reductase I: fabI. Alternatively: Tetradecanoyl-[acp] + NADP+ <=> trans-Tetradec-2-enoyl-[acp] + NADPH + H+ (R04967, EC 1.3.1.10). Catalysed by enoyl-[acyl-carrier protein] reductase I: fabI.
Step 25: Tetradecanoyl-[acp] + Malonyl-[acyl-carrier protein] <=> 3-Oxohexadecanoyl-[acp]. Tetradecanoyl-[acp] + Malonyl-[acyl-carrier protein] <=> 3-Oxohexadecanoyl-[acp] + CO2 + Acyl-carrier protein (R04968, EC 2.3.1.179). Catalysed by 3-oxoacyl-[acyl-carrier-protein] synthase II: fabF.
Step 26: 3-Oxohexadecanoyl-[acp] <=> (3R)-3-Hydroxypalmitoyl-[acyl-carrier protein]. (3R)-3-Hydroxypalmitoyl-[acyl-carrier protein] + NADP+ <=> 3-Oxohexadecanoyl-[acp] + NADPH + H+ (R04543, EC 1.1.1.100). Catalysed by 3-oxoacyl-[acyl-carrier protein] reductase: fabG.
Step 27: (3R)-3-Hydroxypalmitoyl-[acyl-carrier protein] <=> trans-Hexadec-2-enoyl-[acp]. (3R)-3-Hydroxypalmitoyl-[acyl-carrier protein] <=> trans-Hexadec-2-enoyl-[acp] + H2O (R04544, EC 4.2.1.59). Catalysed by 3-hydroxyacyl-[acyl-carrier-protein] dehydratase: fabZ.
Step 28: trans-Hexadec-2-enoyl-[acp] <=> Hexadecanoyl-[acp]. Hexadecanoyl-[acp] + NAD+ <=> trans-Hexadec-2-enoyl-[acp] + NADH + H+ (R04969, EC 1.3.1.9). Catalysed by enoyl-[acyl-carrier protein] reductase I: fabI. Alternatively: Hexadecanoyl-[acp] + NADP+ <=> trans-Hexadec-2-enoyl-[acp] + NADPH + H+ (R04970, EC 1.3.1.10). Catalysed by enoyl-[acyl-carrier protein] reductase I: fabI.

Deoxyribonucleotide biosynthesis, ADP/GDP/CDP/UDP => dATP/dGTP/dCTP/dUTP (module M00053, complete in this genome):
Step 1: ADP <=> dADP. dADP + Thioredoxin disulfide + H2O <=> Thioredoxin + ADP (R02017, EC 1.17.4.1). Catalysed by ribonucleoside-diphosphate reductase alpha chain: nrdA (OTBS_0026); ribonucleoside-diphosphate reductase beta chain: nrdB (OTBS_0027).
Step 2: dADP <=> dATP. ATP + dADP <=> ADP + dATP (R01137, EC 2.7.4.6). Catalysed by nucleoside-diphosphate kinase: ndk (OTBS_1862).
Step 3: New starting compound: GDP <=> dGDP. dGDP + Thioredoxin disulfide + H2O <=> GDP + Thioredoxin (R02019, EC 1.17.4.1). Catalysed by ribonucleoside-diphosphate reductase alpha chain: nrdA; ribonucleoside-diphosphate reductase beta chain: nrdB.
Step 4: dGDP <=> dGTP. ATP + dGDP <=> ADP + dGTP (R01857, EC 2.7.4.6). Catalysed by nucleoside-diphosphate kinase: ndk.
Step 5: New starting compound: CDP <=> dCDP. dCDP + Thioredoxin disulfide + H2O <=> Thioredoxin + CDP (R02024, EC 1.17.4.1). Catalysed by ribonucleoside-diphosphate reductase alpha chain: nrdA; ribonucleoside-diphosphate reductase beta chain: nrdB.
Step 6: dCDP <=> dCTP. ATP + dCDP <=> ADP + dCTP (R02326, EC 2.7.4.6). Catalysed by nucleoside-diphosphate kinase: ndk.
Step 7: New starting compound: UDP <=> dUDP. dUDP + Thioredoxin disulfide + H2O <=> Thioredoxin + UDP (R02018, EC 1.17.4.1). Catalysed by ribonucleoside-diphosphate reductase alpha chain: nrdA; ribonucleoside-diphosphate reductase beta chain: nrdB.
Step 8: dUDP <=> dUTP. ATP + dUDP <=> ADP + dUTP (R02331, EC 2.7.4.6). Catalysed by nucleoside-diphosphate kinase: ndk.

Pyrimidine deoxyribonucleotide biosynthesis, UDP => dTTP (module M00938, complete in this genome):
Step 1: UDP <=> dUDP. Reaction R02018 (nrdA, nrdB), as in step 7 of module M00053.
Step 2: dUDP <=> dUTP. Reaction R02331 (ndk), as in step 8 of module M00053.
Step 3: dUTP <=> dUMP. dUTP + H2O <=> dUMP + Diphosphate (R02100, EC 3.6.1.23). Catalysed by dUTP diphosphatase: dut (OTBS_0580).
Step 4: dUMP <=> dTMP. 5,10-Methylenetetrahydrofolate + dUMP + NADPH + H+ <=> Tetrahydrofolate + dTMP + NADP+ (R06613, EC 2.1.1.148). Catalysed by thymidylate synthase (FAD): thyX (OTBS_0340).
Step 5: dTMP <=> dTDP. ATP + dTMP <=> ADP + dTDP (R02094, EC 2.7.4.9). Catalysed by dTMP kinase: tmk (OTBS_1018).
Step 6: dTDP <=> dTTP. ATP + dTDP <=> ADP + dTTP (R02093, EC 2.7.4.6). Catalysed by nucleoside-diphosphate kinase: ndk.

Citrate cycle, second carbon oxidation, 2-oxoglutarate => oxaloacetate (module M00011, complete in this genome):
Step 1: 2-Oxoglutarate + Enzyme N6-(lipoyl)lysine => [Dihydrolipoyllysine-residue succinyltransferase] S-succinyldihydrolipoyllysine. 2-Oxoglutarate + Thiamin diphosphate <=> 3-Carboxy-1-hydroxypropyl-ThPP + CO2 (R00621, EC 1.2.4.2). Catalysed by 2-oxoglutarate dehydrogenase E1 component: sucA (OTBS_1490). Then: 3-Carboxy-1-hydroxypropyl-ThPP + Enzyme N6-(lipoyl)lysine <=> [Dihydrolipoyllysine-residue succinyltransferase] S-succinyldihydrolipoyllysine + Thiamin diphosphate (R03316, EC 1.2.4.2). Catalysed by 2-oxoglutarate dehydrogenase E1 component: sucA. Alternatively: 2-Oxoglutarate + Enzyme N6-(lipoyl)lysine <=> [Dihydrolipoyllysine-residue succinyltransferase] S-succinyldihydrolipoyllysine + CO2 (R01700, EC 1.2.4.2). Catalysed by 2-oxoglutarate dehydrogenase E1 component: sucA.
Step 2: [Dihydrolipoyllysine-residue succinyltransferase] S-succinyldihydrolipoyllysine => Succinyl-CoA + Enzyme N6-(dihydrolipoyl)lysine. Succinyl-CoA + Enzyme N6-(dihydrolipoyl)lysine <=> CoA + [Dihydrolipoyllysine-residue succinyltransferase] S-succinyldihydrolipoyllysine (R02570, EC 2.3.1.61). Catalysed by 2-oxoglutarate dehydrogenase E2 component (dihydrolipoamide succinyltransferase): sucB (OTBS_1491).
Step 3: Enzyme N6-(dihydrolipoyl)lysine <=> Enzyme N6-(lipoyl)lysine. Enzyme N6-(dihydrolipoyl)lysine + NAD+ <=> Enzyme N6-(lipoyl)lysine + NADH + H+ (R07618, EC 1.8.1.4). Catalysed by dihydrolipoyl dehydrogenase: lpdA (OTBS_0019).
Step 4: Succinyl-CoA <=> Succinate. ATP + Succinate + CoA <=> ADP + Orthophosphate + Succinyl-CoA (R00405, EC 6.2.1.5). Catalysed by succinyl-CoA synthetase alpha subunit: sucD (OTBS_0150); succinyl-CoA synthetase beta subunit: sucC (OTBS_0151).
Step 5: Succinate <=> Fumarate. Quinone + Succinate <=> Hydroquinone + Fumarate (R02164, EC 1.3.5.1). Catalysed by succinate dehydrogenase flavoprotein subunit: sdhA (OTBS_1698); succinate dehydrogenase iron-sulfur subunit: sdhB (OTBS_1699); succinate dehydrogenase cytochrome b subunit: sdhC (OTBS_1696); succinate dehydrogenase membrane anchor subunit: sdhD (OTBS_1697).
Step 6: Fumarate <=> (S)-Malate. (S)-Malate <=> Fumarate + H2O (R01082, EC 4.2.1.2). Catalysed by fumarate hydratase, class II: fumC (OTBS_0663).
Step 7: (S)-Malate <=> Oxaloacetate. (S)-Malate + NAD+ <=> Oxaloacetate + NADH + H+ (R00342, EC 1.1.1.37). Catalysed by malate dehydrogenase: mdh (OTBS_1845).

Lipoic acid biosynthesis, plants and bacteria, octanoyl-ACP => dihydrolipoyl-E2/H (module M00881, complete in this genome):
Step 1: Octanoyl-[acp] <=> [Lipoyl-carrier protein E2]-N6-octanoyl-L-lysine. Octanoyl-[acp] + Lipoyl-carrier protein E2 <=> [Lipoyl-carrier protein E2]-N6-octanoyl-L-lysine + Acyl-carrier protein (R12427, EC 2.3.1.181). Catalysed by lipoyl(octanoyl) transferase: lipB (OTBS_1527).
Step 2: [Lipoyl-carrier protein E2]-N6-octanoyl-L-lysine <=> Enzyme N6-(dihydrolipoyl)lysine. [Lipoyl-carrier protein E2]-N6-octanoyl-L-lysine + [Fe-S] cluster scaffold protein carrying a [4Fe-4S]2+ cluster + 2 S-Adenosyl-L-methionine + 2 Reduced [2Fe-2S] ferredoxin + 8 H+ <=> Enzyme N6-(dihydrolipoyl)lysine + [Fe-S] cluster scaffold protein + 2 Hydrogen sulfide + 4 Fe2+ + 2 L-Methionine + 2 5'-Deoxyadenosine + 2 Oxidized [2Fe-2S] ferredoxin (R12423, EC 2.8.1.8). Catalysed by lipoyl synthase: lipA (OTBS_0390).
Step 3: From the substrate of step 1: Octanoyl-[acp] <=> [Glycine cleavage system H]-N6-octanoyl-L-lysine. Octanoyl-[acp] + Glycine cleavage system H <=> [Glycine cleavage system H]-N6-octanoyl-L-lysine + Acyl-carrier protein (R12428, EC 2.3.1.181). Catalysed by lipoyl(octanoyl) transferase: lipB.
Step 4: [Glycine cleavage system H]-N6-octanoyl-L-lysine <=> Dihydrolipoylprotein. [Glycine cleavage system H]-N6-octanoyl-L-lysine + [Fe-S] cluster scaffold protein carrying a [4Fe-4S]2+ cluster + 2 S-Adenosyl-L-methionine + 2 Reduced [2Fe-2S] ferredoxin + 8 H+ <=> Dihydrolipoylprotein + [Fe-S] cluster scaffold protein + 2 Hydrogen sulfide + 4 Fe2+ + 2 L-Methionine + 2 5'-Deoxyadenosine + 2 Oxidized [2Fe-2S] ferredoxin (R12424, EC 2.8.1.8). Catalysed by lipoyl synthase: lipA.

Phosphatidylethanolamine (PE) biosynthesis, PA => PS => PE (module M00093, complete in this genome):
Step 1: Phosphatidate <=> CDP-diacylglycerol. CTP + Phosphatidate <=> Diphosphate + CDP-diacylglycerol (R01799, EC 2.7.7.41). Catalysed by phosphatidate cytidylyltransferase: cdsA (OTBS_0267).
Step 2: CDP-diacylglycerol <=> Phosphatidylserine. CDP-diacylglycerol + L-Serine <=> CMP + Phosphatidylserine (R01800, EC 2.7.8.8). Catalysed by CDP-diacylglycerol---serine O-phosphatidyltransferase: pssA (OTBS_0146).
Step 3: Phosphatidylserine <=> Phosphatidylethanolamine. Phosphatidylserine <=> Phosphatidylethanolamine + CO2 (R02055, EC 4.1.1.65). Catalysed by phosphatidylserine decarboxylase: psd (OTBS_0145).

Citrate cycle (TCA cycle, Krebs cycle) (module M00009, partly present):
Step 1: Acetyl-CoA + Oxaloacetate <=> Citrate. Reaction R00351. No gene is listed for this step.
Step 2: Citrate <=> Isocitrate. Reaction R01325 then R01900 or R01324. No gene is listed for this step.
Step 3: Isocitrate <=> 2-Oxoglutarate. Isocitrate + NADP+ <=> Oxalosuccinate + NADPH + H+ (R01899, EC 1.1.1.42). Catalysed by isocitrate dehydrogenase: icd (OTBS_0842). Then: Oxalosuccinate <=> 2-Oxoglutarate + CO2 (R00268, EC 1.1.1.42). Catalysed by isocitrate dehydrogenase: icd. Alternatively: Isocitrate + NADP+ <=> 2-Oxoglutarate + CO2 + NADPH + H+ (R00267, EC 1.1.1.42). Catalysed by isocitrate dehydrogenase: icd.
Step 4: 2-Oxoglutarate + Enzyme N6-(lipoyl)lysine => [Dihydrolipoyllysine-residue succinyltransferase] S-succinyldihydrolipoyllysine. Reaction R00621 (sucA), as in step 1 of module M00011. Then: Reaction R03316 (sucA), as in step 1 of module M00011. Alternatively: Reaction R01700 (sucA), as in step 1 of module M00011.
Step 5: [Dihydrolipoyllysine-residue succinyltransferase] S-succinyldihydrolipoyllysine => Succinyl-CoA + Enzyme N6-(dihydrolipoyl)lysine. Reaction R02570 (sucB), as in step 2 of module M00011.
Step 6: Enzyme N6-(dihydrolipoyl)lysine <=> Enzyme N6-(lipoyl)lysine. Reaction R07618 (lpdA), as in step 3 of module M00011.
Step 7: Succinyl-CoA <=> Succinate. Reaction R00405 (sucD, sucC), as in step 4 of module M00011.
Step 8: Succinate <=> Fumarate. Reaction R02164 (sdhA, sdhB, sdhC, sdhD), as in step 5 of module M00011.
Step 9: Fumarate <=> (S)-Malate. Reaction R01082 (fumC), as in step 6 of module M00011.
Step 10: (S)-Malate <=> Oxaloacetate. Reaction R00342 (mdh), as in step 7 of module M00011.

Pimeloyl-ACP biosynthesis, BioC-BioH pathway, malonyl-ACP => pimeloyl-ACP (module M00572, partly present):
Step 1: Malonyl-[acyl-carrier protein] <=> Malonyl-[acp] methyl ester. Reaction R09543. No gene is listed for this step.
Step 2: Malonyl-[acp] methyl ester <=> 3-Ketoglutaryl-[acp] methyl ester. Malonyl-[acp] methyl ester + Malonyl-[acyl-carrier protein] <=> 3-Ketoglutaryl-[acp] methyl ester + CO2 + Acyl-carrier protein (R10115, EC 2.3.1.179). Catalysed by 3-oxoacyl-[acyl-carrier-protein] synthase II: fabF.
Step 3: 3-Ketoglutaryl-[acp] methyl ester <=> 3-Hydroxyglutaryl-[acp] methyl ester. 3-Ketoglutaryl-[acp] methyl ester + NADPH + H+ <=> 3-Hydroxyglutaryl-[acp] methyl ester + NADP+ (R10116, EC 1.1.1.100). Catalysed by 3-oxoacyl-[acyl-carrier protein] reductase: fabG.
Step 4: 3-Hydroxyglutaryl-[acp] methyl ester <=> Enoylglutaryl-[acp] methyl ester. 3-Hydroxyglutaryl-[acp] methyl ester <=> Enoylglutaryl-[acp] methyl ester + H2O (R10117, EC 4.2.1.59). Catalysed by 3-hydroxyacyl-[acyl-carrier-protein] dehydratase: fabZ.
Step 5: Enoylglutaryl-[acp] methyl ester <=> Glutaryl-[acp] methyl ester. Enoylglutaryl-[acp] methyl ester + NADPH + H+ <=> Glutaryl-[acp] methyl ester + NADP+ (R10118, EC 1.3.1.10). Catalysed by enoyl-[acyl-carrier protein] reductase I: fabI.
Step 6: Glutaryl-[acp] methyl ester <=> 3-Ketopimeloyl-[acp] methyl ester. Glutaryl-[acp] methyl ester + Malonyl-[acyl-carrier protein] <=> 3-Ketopimeloyl-[acp] methyl ester + CO2 + Acyl-carrier protein (R10119, EC 2.3.1.179). Catalysed by 3-oxoacyl-[acyl-carrier-protein] synthase II: fabF.
Step 7: 3-Ketopimeloyl-[acp] methyl ester <=> 3-Hydroxypimeloyl-[acp] methyl ester. 3-Ketopimeloyl-[acp] methyl ester + NADPH + H+ <=> 3-Hydroxypimeloyl-[acp] methyl ester + NADP+ (R10120, EC 1.1.1.100). Catalysed by 3-oxoacyl-[acyl-carrier protein] reductase: fabG.
Step 8: 3-Hydroxypimeloyl-[acp] methyl ester <=> Enoylpimeloyl-[acp] methyl ester. 3-Hydroxypimeloyl-[acp] methyl ester <=> Enoylpimeloyl-[acp] methyl ester + H2O (R10121, EC 4.2.1.59). Catalysed by 3-hydroxyacyl-[acyl-carrier-protein] dehydratase: fabZ.
Step 9: Enoylpimeloyl-[acp] methyl ester <=> Pimeloyl-[acyl-carrier protein] methyl ester. Enoylpimeloyl-[acp] methyl ester + NADPH + H+ <=> Pimeloyl-[acyl-carrier protein] methyl ester + NADP+ (R10122, EC 1.3.1.10). Catalysed by enoyl-[acyl-carrier protein] reductase I: fabI.
Step 10: Pimeloyl-[acyl-carrier protein] methyl ester <=> Pimeloyl-[acyl-carrier protein]. Reaction R09725. No gene is listed for this step.

Ubiquinone biosynthesis, prokaryotes, chorismate (+ polyprenyl-PP) => ubiquinol (module M00117, partly present):
Step 1: Chorismate <=> 4-Hydroxybenzoate. Reaction R01302. No gene is listed for this step.
Step 2: 4-Hydroxybenzoate + all-trans-Polyprenyl diphosphate <=> 4-Hydroxy-3-polyprenylbenzoate. all-trans-Polyprenyl diphosphate + 4-Hydroxybenzoate <=> 4-Hydroxy-3-polyprenylbenzoate + Diphosphate (R05000, EC 2.5.1.39). Catalysed by 4-hydroxybenzoate polyprenyltransferase: ubiA (OTBS_0274).
Step 3: 4-Hydroxy-3-polyprenylbenzoate <=> 2-Polyprenylphenol. 2-Polyprenylphenol + CO2 <=> 4-Hydroxy-3-polyprenylbenzoate (R04985, EC 4.1.1.98). Catalysed by 4-hydroxy-3-polyprenylbenzoate decarboxylase: ubiD (OTBS_2174); flavin prenyltransferase: ubiX (OTBS_0331).
Step 4: 2-Polyprenylphenol <=> 2-Polyprenyl-6-hydroxyphenol. Reaction R08768. No gene is listed for this step.
Step 5: 2-Polyprenyl-6-hydroxyphenol <=> 2-Polyprenyl-6-methoxyphenol. 2-Polyprenyl-6-hydroxyphenol + S-Adenosyl-L-methionine <=> 2-Polyprenyl-6-methoxyphenol + S-Adenosyl-L-homocysteine (R08769, EC 2.1.1.222). Catalysed by 2-polyprenyl-6-hydroxyphenyl methylase / 3-demethylubiquinone-9 3-methyltransferase: ubiG (OTBS_1641).
Step 6: 2-Polyprenyl-6-methoxyphenol <=> 2-Methoxy-6-all-trans-polyprenyl-1,4-benzoquinol. 2-Polyprenyl-6-methoxyphenol + Oxygen <=> 2-Methoxy-6-all-trans-polyprenyl-1,4-benzoquinol + H2O (R12658, EC 1.14.13.-). Catalysed by 2-octaprenyl-6-methoxyphenol hydroxylase: ubiH (OTBS_0152).
Step 7: 2-Methoxy-6-all-trans-polyprenyl-1,4-benzoquinol <=> 5-Methoxy-2-methyl-3-(all-trans-polyprenyl)benzene-1,4-diol. S-Adenosyl-L-methionine + 2-Methoxy-6-all-trans-polyprenyl-1,4-benzoquinol <=> S-Adenosyl-L-homocysteine + 5-Methoxy-2-methyl-3-(all-trans-polyprenyl)benzene-1,4-diol (R09737, EC 2.1.1.201). Catalysed by demethylmenaquinone methyltransferase / 2-methoxy-6-polyprenyl-1,4-benzoquinol methylase: ubiE (OTBS_1565).
Step 8: 5-Methoxy-2-methyl-3-(all-trans-polyprenyl)benzene-1,4-diol <=> 3-Demethylubiquinol. 5-Methoxy-2-methyl-3-(all-trans-polyprenyl)benzene-1,4-diol + Reduced acceptor + Oxygen <=> 3-Demethylubiquinol + Acceptor + H2O (R12067, EC 1.14.99.60). Catalysed by 3-demethoxyubiquinol 3-hydroxylase: coq7 (OTBS_0144).
Step 9: 3-Demethylubiquinol <=> Ubiquinol. S-Adenosyl-L-methionine + 3-Demethylubiquinol <=> S-Adenosyl-L-homocysteine + Ubiquinol (R12657, EC 2.1.1.64). Catalysed by 2-polyprenyl-6-hydroxyphenyl methylase / 3-demethylubiquinone-9 3-methyltransferase: ubiG.

Lysine biosynthesis, succinyl-DAP pathway, aspartate => lysine (module M00016, partly present):
Step 1: L-Aspartate <=> 4-Phospho-L-aspartate. ATP + L-Aspartate <=> ADP + 4-Phospho-L-aspartate (R00480, EC 2.7.2.4). Catalysed by aspartate kinase: lysC (OTBS_1537).
Step 2: 4-Phospho-L-aspartate <=> L-Aspartate 4-semialdehyde. L-Aspartate 4-semialdehyde + Orthophosphate + NADP+ <=> 4-Phospho-L-aspartate + NADPH + H+ (R02291, EC 1.2.1.11). Catalysed by aspartate-semialdehyde dehydrogenase: asd (OTBS_1798).
Step 3: L-Aspartate 4-semialdehyde <=> (2S,4S)-4-Hydroxy-2,3,4,5-tetrahydrodipicolinate. L-Aspartate 4-semialdehyde + Pyruvate <=> (2S,4S)-4-Hydroxy-2,3,4,5-tetrahydrodipicolinate + H2O (R10147, EC 4.3.3.7). Catalysed by 4-hydroxy-tetrahydrodipicolinate synthase: dapA (OTBS_0393).
Step 4: (2S,4S)-4-Hydroxy-2,3,4,5-tetrahydrodipicolinate <=> 2,3,4,5-Tetrahydrodipicolinate. 2,3,4,5-Tetrahydrodipicolinate + NAD+ + H2O <=> (2S,4S)-4-Hydroxy-2,3,4,5-tetrahydrodipicolinate + NADH + H+ (R04198, EC 1.17.1.8). Catalysed by 4-hydroxy-tetrahydrodipicolinate reductase: dapB (OTBS_0446). Alternatively: 2,3,4,5-Tetrahydrodipicolinate + NADP+ + H2O <=> (2S,4S)-4-Hydroxy-2,3,4,5-tetrahydrodipicolinate + NADPH + H+ (R04199, EC 1.17.1.8). Catalysed by 4-hydroxy-tetrahydrodipicolinate reductase: dapB.
Step 5: 2,3,4,5-Tetrahydrodipicolinate <=> N-Succinyl-2-L-amino-6-oxoheptanedioate. Succinyl-CoA + 2,3,4,5-Tetrahydrodipicolinate + H2O <=> CoA + N-Succinyl-2-L-amino-6-oxoheptanedioate (R04365, EC 2.3.1.117). Catalysed by 2,3,4,5-tetrahydropyridine-2,6-dicarboxylate N-succinyltransferase: dapD (OTBS_0115).
Step 6: N-Succinyl-2-L-amino-6-oxoheptanedioate <=> N-Succinyl-LL-2,6-diaminoheptanedioate. Reaction R04475. No gene is listed for this step.
Step 7: N-Succinyl-LL-2,6-diaminoheptanedioate <=> LL-2,6-Diaminoheptanedioate. N-Succinyl-LL-2,6-diaminoheptanedioate + H2O <=> Succinate + LL-2,6-Diaminoheptanedioate (R02734, EC 3.5.1.18). Catalysed by succinyl-diaminopimelate desuccinylase: dapE (OTBS_0555).
Step 8: LL-2,6-Diaminoheptanedioate <=> meso-2,6-Diaminoheptanedioate. Reaction R02735. No gene is listed for this step.
Step 9: meso-2,6-Diaminoheptanedioate <=> L-Lysine. Reaction R00451. No gene is listed for this step.

Heme biosynthesis, plants and bacteria, glutamate => heme (module M00121, partly present):
Step 1: L-Glutamate <=> L-Glutamyl-tRNA(Glu). tRNA(Glu) + L-Glutamate + ATP <=> L-Glutamyl-tRNA(Glu) + Diphosphate + AMP (R05578, EC 6.1.1.17). Catalysed by glutamyl-tRNA synthetase: gltX (OTBS_0573), gltX (OTBS_1957).
Step 2: L-Glutamyl-tRNA(Glu) <=> (S)-4-Amino-5-oxopentanoate. Reaction R04109. No gene is listed for this step.
Step 3: (S)-4-Amino-5-oxopentanoate <=> 5-Aminolevulinate. Reaction R02272. No gene is listed for this step.
Step 4: 5-Aminolevulinate <=> Porphobilinogen. 2 5-Aminolevulinate <=> Porphobilinogen + 2 H2O (R00036, EC 4.2.1.24). Catalysed by porphobilinogen synthase: hemB (OTBS_1224).
Step 5: Porphobilinogen <=> Hydroxymethylbilane. 4 Porphobilinogen + H2O <=> Hydroxymethylbilane + 4 Ammonia (R00084, EC 2.5.1.61). Catalysed by hydroxymethylbilane synthase: hemC (OTBS_0843).
Step 6: Hydroxymethylbilane <=> Uroporphyrinogen III. Reaction R03165. No gene is listed for this step.
Step 7: Uroporphyrinogen III <=> Coproporphyrinogen III. Uroporphyrinogen III <=> Coproporphyrinogen III + 4 CO2 (R03197, EC 4.1.1.37). Catalysed by uroporphyrinogen decarboxylase: hemE (OTBS_1010).
Step 8: Coproporphyrinogen III <=> Protoporphyrinogen IX. Coproporphyrinogen III + Oxygen <=> Protoporphyrinogen IX + 2 CO2 + 2 H2O (R03220, EC 1.3.3.3). Catalysed by coproporphyrinogen III oxidase: hemF (OTBS_0188).
Step 9: Protoporphyrinogen IX <=> Protoporphyrin. Protoporphyrinogen IX + 3 Acceptor <=> Protoporphyrin + 3 Reduced acceptor (R12605, EC 1.3.99.-). Catalysed by protoporphyrinogen IX oxidase: OTBS_1008.
Step 10: Protoporphyrin <=> Heme. Protoporphyrin + Fe2+ <=> Heme + 2 H+ (R00310, EC 4.98.1.1). Catalysed by protoporphyrin/coproporphyrin ferrochelatase: hemH (OTBS_1009).

Pyrimidine ribonucleotide biosynthesis, UMP => UDP/UTP,CDP/CTP (module M00052, partly present):
Step 1: UMP <=> UDP. ATP + UMP <=> ADP + UDP (R00158, EC 2.7.4.22). Catalysed by uridylate kinase: pyrH (OTBS_0696).
Step 2: UDP <=> UTP. ATP + UDP <=> ADP + UTP (R00156, EC 2.7.4.6). Catalysed by nucleoside-diphosphate kinase: ndk.
Step 3: UTP <=> CTP. Reaction R00571 or R00573. No gene is listed for this step.
Step 4: CTP <=> CDP. ATP + CDP <=> ADP + CTP (R00570, EC 2.7.4.6). Catalysed by nucleoside-diphosphate kinase: ndk.

C1-unit interconversion, prokaryotes (module M00140, partly present):
Step 1: Tetrahydrofolate <=> 5,10-Methylenetetrahydrofolate. 5,10-Methylenetetrahydrofolate + Glycine + H2O <=> Tetrahydrofolate + L-Serine (R00945, EC 2.1.2.1). Catalysed by glycine hydroxymethyltransferase: glyA (OTBS_0253).
Step 2: 5,10-Methylenetetrahydrofolate <=> 5,10-Methenyltetrahydrofolate. 5,10-Methylenetetrahydrofolate + NADP+ <=> 5,10-Methenyltetrahydrofolate + NADPH (R01220, EC 1.5.1.5). Catalysed by methylenetetrahydrofolate dehydrogenase (NADP+) / methenyltetrahydrofolate cyclohydrolase: folD (OTBS_1842).
Step 3: 5,10-Methenyltetrahydrofolate <=> 10-Formyltetrahydrofolate. 5,10-Methenyltetrahydrofolate + H2O <=> 10-Formyltetrahydrofolate + H+ (R01655, EC 3.5.4.9). Catalysed by methylenetetrahydrofolate dehydrogenase (NADP+) / methenyltetrahydrofolate cyclohydrolase: folD.
Step 4: 10-Formyltetrahydrofolate <=> Tetrahydrofolate. Reaction R00943. No gene is listed for this step.

Adenine ribonucleotide biosynthesis, IMP => ADP,ATP (module M00049, partly present):
Step 1: IMP <=> N6-(1,2-Dicarboxyethyl)-AMP. Reaction R01135. No gene is listed for this step.
Step 2: N6-(1,2-Dicarboxyethyl)-AMP <=> AMP. Reaction R01083. No gene is listed for this step.
Step 3: AMP <=> ADP. ATP + AMP <=> 2 ADP (R00127, EC 2.7.4.3). Catalysed by adenylate kinase: adk (OTBS_0356).
Step 4: ADP <=> ATP. ATP + NDP <=> ADP + Nucleoside triphosphate (R00331, EC 2.7.4.6). Catalysed by nucleoside-diphosphate kinase: ndk.

Guanine ribonucleotide biosynthesis, IMP => GDP,GTP (module M00050, partly present):
Step 1: IMP <=> Xanthosine 5'-phosphate. Reaction R01130. No gene is listed for this step.
